# Phenylalanine metabolism - Arthrobacter sp. ERGS1:01
KEGG pathway are00360
Organism: Arthrobacter sp. ERGS1:01 (Prokaryotes > Bacteria > Actinomycetota > Arthrobacter)
The steps and any description are KEGG's general ones. This genome's genes are matched to them by orthology.
Class: Metabolism > Amino acid metabolism

[Phenylacetate degradation, phenylaxetate => acetyl-CoA/succinyl-CoA (module M00878, partly present)]
1. Phenylacetic acid => Phenylacetyl-CoA. ATP + Phenylacetic acid + CoA <=> AMP + Diphosphate + Phenylacetyl-CoA (R02539, EC 6.2.1.30). Catalysed by phenylacetate-CoA ligase: AL755_19695.
2. Phenylacetyl-CoA => 2-(1,2-Epoxy-1,2-dihydrophenyl)acetyl-CoA. Phenylacetyl-CoA + Oxygen + NADPH + H+ <=> 2-(1,2-Epoxy-1,2-dihydrophenyl)acetyl-CoA + H2O + NADP+ (R09838, EC 1.14.13.149). Catalysed by ring-1,2-phenylacetyl-CoA epoxidase subunit PaaA: AL755_19685; ring-1,2-phenylacetyl-CoA epoxidase subunit PaaB: AL755_19680; ring-1,2-phenylacetyl-CoA epoxidase subunit PaaC: AL755_19675; ring-1,2-phenylacetyl-CoA epoxidase subunit PaaD: AL755_19670; ring-1,2-phenylacetyl-CoA epoxidase subunit PaaE: AL755_19665.
3. 2-(1,2-Epoxy-1,2-dihydrophenyl)acetyl-CoA => 2-Oxepin-2(3H)-ylideneacetyl-CoA. Reaction R09837. No gene is listed for this step.
4. 2-Oxepin-2(3H)-ylideneacetyl-CoA => 3-Oxo-5,6-dehydrosuberyl-CoA semialdehyde. 2-Oxepin-2(3H)-ylideneacetyl-CoA + H2O <=> 3-Oxo-5,6-dehydrosuberyl-CoA semialdehyde (R09836, EC 3.3.2.12). Catalysed by oxepin-CoA hydrolase / 3-oxo-5,6-dehydrosuberyl-CoA semialdehyde dehydrogenase: AL755_19710.
5. 3-Oxo-5,6-dehydrosuberyl-CoA semialdehyde => 3-Oxo-5,6-dehydrosuberyl-CoA. 3-Oxo-5,6-dehydrosuberyl-CoA semialdehyde + NADP+ + H2O <=> 3-Oxo-5,6-dehydrosuberyl-CoA + NADPH + H+ (R09820, EC 1.2.1.91). Catalysed by oxepin-CoA hydrolase / 3-oxo-5,6-dehydrosuberyl-CoA semialdehyde dehydrogenase: AL755_19710.
6. 3-Oxo-5,6-dehydrosuberyl-CoA => 5-Carboxy-2-pentenoyl-CoA. Reaction R09839. No gene is listed for this step.
7. 5-Carboxy-2-pentenoyl-CoA => (3S)-3-Hydroxyadipyl-CoA. Reaction R06942. No gene is listed for this step.
8. (3S)-3-Hydroxyadipyl-CoA => 3-Oxoadipyl-CoA. (3S)-3-Hydroxyadipyl-CoA + NAD+ <=> 3-Oxoadipyl-CoA + NADH + H+ (R06941, EC 1.1.1.157). Catalysed by 3-hydroxybutyryl-CoA dehydrogenase: AL755_19715.
9. 3-Oxoadipyl-CoA => Succinyl-CoA. Reaction R00829. No gene is listed for this step.

[Further reactions]
trans-Cinnamate => cis-3-(3-Carboxyethenyl)-3,5-cyclohexadiene-1,2-diol. trans-Cinnamate + Oxygen + NADH + H+ <=> cis-3-(3-Carboxyethenyl)-3,5-cyclohexadiene-1,2-diol + NAD+ (R06783, EC 1.14.12.19). Catalysed by 3-phenylpropionate/trans-cinnamate dioxygenase ferredoxin reductase component: AL755_16535; 3-phenylpropionate/trans-cinnamate dioxygenase ferredoxin component: AL755_11465.
Phenylpropanoate => cis-3-(Carboxy-ethyl)-3,5-cyclo-hexadiene-1,2-diol. Phenylpropanoate + Oxygen + NADH + H+ <=> cis-3-(Carboxy-ethyl)-3,5-cyclo-hexadiene-1,2-diol + NAD+ (R06782, EC 1.14.12.19). Catalysed by 3-phenylpropionate/trans-cinnamate dioxygenase ferredoxin reductase component: AL755_16535; 3-phenylpropionate/trans-cinnamate dioxygenase ferredoxin component: AL755_11465.
Phenylacetyl-CoA => Phenylacetic acid. Phenylacetyl-CoA + H2O <=> Phenylacetic acid + CoA (R09840, EC 3.1.2.-). Catalysed by acyl-CoA thioesterase: AL755_19690.
Phenylpyruvate <=> L-Phenylalanine. L-Phenylalanine + 2-Oxoglutarate <=> Phenylpyruvate + L-Glutamate (R00694, EC 2.6.1.1, 2.6.1.9). Catalysed by aspartate aminotransferase: AL755_21145, AL755_18860; histidinol-phosphate aminotransferase: AL755_15020, AL755_07485, AL755_21280.
2-Phenylacetamide => Phenylacetic acid. 2-Phenylacetamide + H2O <=> Phenylacetic acid + Ammonia (R02540, EC 3.5.1.4). Catalysed by amidase: AL755_00840.
Phenethylamine <=> Phenylacetaldehyde. Phenethylamine + Oxygen + H2O <=> Phenylacetaldehyde + Ammonia + Hydrogen peroxide (R02613, EC 1.4.3.21). Catalysed by primary-amine oxidase: AL755_05495, AL755_03955, tynA (AL755_14060), tynA (AL755_02220), AL755_13940.
